A KEGG organism pathway
Organism: Streptococcus gallolyticus subsp. gallolyticus ATCC 43143 (Prokaryotes > Bacteria > Bacilli > Streptococcus)
Genes are placed on KEGG's reference pathway by orthology. The organism may not use every step.

## Genes
  rpoB (SGGB_0084): DNA-directed RNA polymerase subunit beta [K03043; EC 2.7.7.6]
  rpoC (SGGB_0085): DNA-directed RNA polymerase subunit beta' [K03046; EC 2.7.7.6]
  rpoA (SGGB_0076): DNA-directed RNA polymerase subunit alpha [K03040; EC 2.7.7.6]
  rpoZ (SGGB_0463): DNA-directed RNA polymerase subunit omega [K03060; EC 2.7.7.6]
  rpoE (SGGB_0325): DNA-directed RNA polymerase subunit delta [K03048]

Name of this pathway: RNA polymerase - Streptococcus gallolyticus subsp. gallolyticus ATCC 43143
KEGG pathway sgt03020
Class: Genetic Information Processing > Transcription
